Halomonas_elongata_ModelV2 (EnuhBlaise/Halomonas-elongata-Genome-Scale-Model): 4 hydroxyphenylacetate catabolism
Organism: Halomonas elongata
8 reactions and 9 genes.
The model file names no subsystems; reactions are grouped by the subsystem or pathway that their identifiers have in BiGG, VMH, KEGG or MetaCyc, so a group may be only a fragment of its pathway.

1. 4 hydroxyphenylacetate 3 monooxygenase FADH2 (4HOXPACMOF), EC 1.14.14.9
   FADH2 + O2 + 4-Hydroxyphenylacetate → FAD + H2O + 3-4-Dihydroxyphenylacetate  (cytosol)
   Genes: fig_6666666_879901_peg_3047

2. 3 4 dihydroxyphenylacetate 2 3 dioxygenase (DHPDO), EC 1.13.11.15
   O2 + 3-4-Dihydroxyphenylacetate → H+ + 2-Hydroxy-5-carboxymethylmuconate-Semialdehyde  (cytosol)
   Genes: fig_6666666_879901_peg_2893

3. 4 carboxy 2 hydroxymuconate 6 semialdehyde dehydrogenase (CMCMSAD), EC 1.2.1.60
   H2O + NAD+ + 2-Hydroxy-5-carboxymethylmuconate-Semialdehyde → 2 H+ + NADH + 5-Carboxymethyl-2-hydroxymuconate  (cytosol)
   Genes: fig_6666666_879901_peg_3013 or fig_6666666_879901_peg_957

4. 5 carboxymethyl 2 hydroxymuconate delta isomerase (CMHMI), EC 5.3.3.10
   5-Carboxymethyl-2-hydroxymuconate → 5-Carboxy-2-oxohept-3-enedioate  (cytosol)
   Genes: fig_6666666_879901_peg_2148

5. 5 carboxy 2 oxohept 3 enedioate decarboxylation (OPTCCL)
   H+ + 5-Carboxy-2-oxohept-3-enedioate → CO2 + 2-Hydroxyhepta-2-4-dienedioate  (cytosol)
   Genes: fig_6666666_879901_peg_3113 or fig_6666666_879901_peg_3338

6. 2hh24dd hydratase (2HH24DDH)
   H2O + 2-Hydroxyhepta-2-4-dienedioate → 4-Hydroxy-2-ketopimelate  (cytosol)

7. 4h2kpi Lyase (4H2KPILY), EC 4.1.2.52
   4-Hydroxy-2-ketopimelate → Pyruvate + Succinic semialdehyde  (cytosol)
   Genes: fig_6666666_879901_peg_3101

8. 4 hydroxyphenylacetate 3 monooxygenase nadh (HPA3MO), EC 1.14.14.9
   H+ + NADH + O2 + 4-Hydroxyphenylacetate → H2O + NAD+ + 3-4-Dihydroxyphenylacetate  (cytosol)
   Genes: fig_6666666_879901_peg_3047 or fig_6666666_879901_peg_3191

Genes: fig_6666666_879901_peg_3101, fig_6666666_879901_peg_3047, fig_6666666_879901_peg_3013, fig_6666666_879901_peg_957, fig_6666666_879901_peg_2148, fig_6666666_879901_peg_2893, fig_6666666_879901_peg_3191, fig_6666666_879901_peg_3113, fig_6666666_879901_peg_3338